One subsystem of KBase model GCF_000016425.1, a genome-scale metabolic model of Salinispora tropica CNB-440: 3 reactions and 2 genes.
The model file names no subsystems; reactions are grouped by the subsystem or pathway that their identifiers have in BiGG, VMH, KEGG or MetaCyc, so a group may be only a fragment of its pathway.

- ATP + L-Alanine + UDP-MurNAc → ADP + Phosphate + H+ + UDP-N-acetylmuramoyl-L-alanine in the cytosol. UDP-N-acetylmuramate:L-alanine ligase (ADP-forming) (EC 6.3.2.8), encoded by murC [STROP_RS16085]. KEGG R03193.
- ATP + D-Glutamate + UDP-N-acetylmuramoyl-L-alanine → ADP + Phosphate + H+ + UDP-N-acetylmuramoyl-L-alanyl-D-glutamate in the cytosol. UDP-N-acetylmuramoyl-L-alanine:D-glutamate ligase(ADP-forming) (EC 6.3.2.9), encoded by murD [STROP_RS15050]. KEGG R02783.
- L-Glutamate → D-Glutamate in the cytosol. glutamate racemase (EC 5.1.1.3), no gene assigned. KEGG R00260.

Genes: murC, murD

Subsystem: D-Glutamine and D-glutamate metabolism